Phosphatidylcholine Biosynthesis PC(18:3(6Z,9Z,12Z)/24:0) (SMP0086986, PW088005)

Organism: Rattus norvegicus
Category: Metabolite Pathway / Metabolic

Description:
Phosphatidylcholines (PC) are a class of phospholipids that incorporate a phosphocholine headgroup into a diacylglycerol backbone. They are the most abundant phospholipid in eukaryotic cell membranes and has both structural and signalling roles. In eukaryotes, there exist two phosphatidylcholine biosynthesis pathways: the Kennedy pathway and the methylation pathway. The Kennedy pathway begins with the direct phosphorylation of free choline into phosphocholine followed by conversion into CDP-choline and subsequently phosphatidylcholine. It is the major synthesis route in animals. The methylation pathway involves the 3 successive methylations of phosphatidylethanolamine to form phosphatidylcholine. The first reaction of the Kennedy pathway involves the cytosol-localized enzyme choline/ethanolamine kinase catalyzing the conversion of choline into phosphocholine. Second, choline-phosphate cytidylyltransferase, localized to the endoplasmic reticulum membrane, catalyzes the conversion of phosphocholine to CDP-choline. Last, choline/ethanolaminephosphotransferase catalyzes phosphatidylcholine biosynthesis from CDP-choline. It requires either magnesium or manganese ions as cofactors. A parallel Kennedy pathway forms phosphatidylethanolamine from ethanolamine - the only difference being a different enzyme, ethanolamine-phosphate cytidylyltransferase, catalyzing the second step. Phosphatidylethanolamine is also synthesized from phosphatidylserine in the mitochondrial membrane by phosphatidylserine decarboxylase. Phosphatidylethanolamine funnels into the methylation pathway in which phosphatidylethanolamine N-methyltransferase (PEMT) then catalyzes three sequential N-methylation steps to convert phosphatidylethanolamine to phosphatidylcholine. PEMT uses S-adenosyl-L-methionine as a methyl donor.

Reactions and transport:
1. PS(18:3(6Z,9Z,12Z)/24:0) => Carbon dioxide + PE(18:3(6Z,9Z,12Z)/24:0); catalyst: Phosphatidylserine decarboxylase proenzyme, mitochondrial (Pisd)
2. Transport: PE(18:3(6Z,9Z,12Z)/24:0) [Endoplasmic Reticulum Membrane] => PE(18:3(6Z,9Z,12Z)/24:0) [Mitochondrial membrane]
3. Transport: PE(18:3(6Z,9Z,12Z)/24:0) [Mitochondrial Inner Membrane] => PE(18:3(6Z,9Z,12Z)/24:0) [Mitochondrial membrane]
4. S-Adenosylmethionine + PE(18:3(6Z,9Z,12Z)/24:0) => S-Adenosylhomocysteine + PE-NMe(18:3(6Z,9Z,12Z)/24:0); catalyst: Phosphatidylethanolamine N-methyltransferase (Pemt)
5. PE-NMe(18:3(6Z,9Z,12Z)/24:0) + S-Adenosylmethionine => S-Adenosylhomocysteine + PE-NMe2(18:3(6Z,9Z,12Z)/24:0); catalyst: Phosphatidylethanolamine N-methyltransferase (Pemt); EC 2.1.1.71
6. PE-NMe2(18:3(6Z,9Z,12Z)/24:0) + S-Adenosylmethionine => S-Adenosylhomocysteine + PC(18:3(6Z,9Z,12Z)/24:0); catalyst: Phosphatidylethanolamine N-methyltransferase (Pemt); EC 2.1.1.71
7. Transport: PC(18:3(6Z,9Z,12Z)/24:0) [Endoplasmic Reticulum Membrane] => PC(18:3(6Z,9Z,12Z)/24:0) [Mitochondrial membrane]
8. Ethanolamine + Adenosine triphosphate => Adenosine diphosphate + Hydrogen Ion + O-Phosphoethanolamine; catalyst: Choline/ethanolamine kinase (Chka); EC 2.7.1.82
9. Cytidine triphosphate + O-Phosphoethanolamine => CDP-Ethanolamine + Pyrophosphate; catalyst: Ethanolamine-phosphate cytidylyltransferase (Pcyt2); EC 2.7.7.14
10. CDP-Ethanolamine + DG(18:3(6Z,9Z,12Z)/24:0/0:0) => Cytidine monophosphate + PE(18:3(6Z,9Z,12Z)/24:0); catalyst: Cholinephosphotransferase 1 (Chpt1)
11. Choline + Adenosine triphosphate => Adenosine diphosphate + Phosphorylcholine; catalyst: Choline/ethanolamine kinase (Chka)
12. Cytidine triphosphate + Phosphorylcholine => CDP-Choline + Pyrophosphate; catalyst: Choline-phosphate cytidylyltransferase (Pcyt1a); EC 2.7.7.15
13. CDP-Choline + DG(18:3(6Z,9Z,12Z)/24:0/0:0) => Cytidine monophosphate + Hydrogen Ion + PC(18:3(6Z,9Z,12Z)/24:0); catalyst: Cholinephosphotransferase 1 (Chpt1)

Proteins:
Phosphatidylethanolamine N-methyltransferase (Pemt, Q08388); Phosphatidylserine decarboxylase proenzyme, mitochondrial (Pisd, D3ZAW2); Choline-phosphate cytidylyltransferase A (Pcyt1a, P19836); Ethanolamine-phosphate cytidylyltransferase (Pcyt2, O88637); Choline kinase alpha (Chka, Q01134); Cholinephosphotransferase 1 (Chpt1, Q66H21)

Metabolites:
Adenosine diphosphate; Adenosine triphosphate; CDP-Choline; CDP-Ethanolamine; Carbon dioxide; Choline; Cytidine monophosphate; Cytidine triphosphate; DG(18:3(6Z,9Z,12Z)/24:0/0:0); Ethanolamine; Hydrogen Ion; O-Phosphoethanolamine; PC(18:3(6Z,9Z,12Z)/24:0); PE(18:3(6Z,9Z,12Z)/24:0); PE-NMe(18:3(6Z,9Z,12Z)/24:0); PE-NMe2(18:3(6Z,9Z,12Z)/24:0); PS(18:3(6Z,9Z,12Z)/24:0); Phosphorylcholine; Pyrophosphate; S-Adenosylhomocysteine; S-Adenosylmethionine

References:
PMID 10493918, PMID 15489334, PMID 22673903, PMID 2166941, PMID 8381041